Excretion reaction in an organism or community that the file does not name
Subsystem of workspaceTestingODEs (franciscozorrilla/Chalmers-iGEM2018), a genome-scale metabolic model of an organism or community that the file does not name. It holds 8 reactions.

Boundary reactions, e, leaves the system: H2O; Succinate; Propanoate; Ammonium; Acetate; biomass_bth.
Boundary reactions, c_bth, leaves the system: Glycolaldehyde.
Boundary reactions, e, closed by default: H2.